# Xylene degradation - Methylobacterium sp. CLZ
KEGG pathway mecl00622
Organism: Methylobacterium sp. CLZ (Prokaryotes > Bacteria > Alphaproteobacteria > Methylobacterium)
The steps and any description are KEGG's general ones. This genome's genes are matched to them by orthology.
Only part of this genome's gene assignments is listed here.
Class: Metabolism > Xenobiotics biodegradation and metabolism

Reactions:
  2-Hydroxy-5-methyl-cis,cis-muconate <=> 2-Oxo-5-methyl-cis-muconate (R05389, EC 5.3.2.6). Catalysed by 4-oxalocrotonate tautomerase: CLZ_04410.
